Path2Models BMID000000141292: D-Glutamine and D-glutamate metabolism
Organism: Corynebacterium diphtheriae (strain PW8)
6 reactions and 13 genes.
The model assigns no subsystems; reactions are grouped by the KEGG pathway of their KEGG reaction, so a group may be only a fragment of its pathway. Arrows are two-way because the pipeline did not curate directions.

1. UDP-N-acetylmuramoyl-L-alanine:D-glutamate ligase(ADP-forming) (MNXR5205_i), EC 6.3.2.9
   H(+) + ADP + phosphate + UDP-N-acetylmuramoyl-L-alanyl-D-glutamate(4-) ⇌ UDP-N-acetylmuramoyl-L-alaninate(3-) + ATP + D-glutamate  (intracellular)
   Genes: CDPW8_1588 or MetaCyc_GHZP_1617_MONOMER

2. glutamate racemase (MNXR31606_i), EC 5.1.1.3
   L-glutamate ⇌ D-glutamate  (intracellular)
   Genes: CDPW8_1825 or MetaCyc_GHZP_1862_MONOMER

3. UDP-N-acetylmuramate:L-alanine ligase (ADP-forming) (MNXR55986_i), EC 6.3.2.8
   H(+) + UDP-N-acetylmuramoyl-L-alaninate(3-) + ADP + phosphate ⇌ ATP + L-alanine zwitterion + UDP-N-acetyl-alpha-D-muramate  (intracellular)
   Genes: CDPW8_1585 or MetaCyc_GHZP_1614_MONOMER

4. L-Glutamine amidohydrolase (MNXR32746_i), EC 1.4.1.13, 1.4.7.1, 3.5.1.2, 3.5.1.38, 4.3.3.6, 6.3.5.4, 6.3.5.5
   H2O + L-glutamine zwitterion ⇌ NH4(+) + L-glutamate  (intracellular)
   Genes: CDPW8_1633 or CDPW8_1662 or MetaCyc_GHZP_1333_MONOMER or MetaCyc_GHZP_1334_MONOMER or MetaCyc_GHZP_1648_MONOMER

5. L-Glutamate:NADP+ oxidoreductase (deaminating) (MNXR33333_i), EC 1.4.1.13, 1.4.1.2, 1.4.1.3, 1.4.1.4
   H2O + NADP(+) + L-glutamate ⇌ H(+) + NH4(+) + 2-oxoglutarate + NADPH  (intracellular)
   Genes: CDPW8_1536 or MetaCyc_GHZP_1565_MONOMER

6. L-glutamate:NAD+ oxidoreductase (deaminating) (MNXR32818_i), EC 1.4.1.2, 1.4.1.3, 1.4.1.4
   H2O + NAD(+) + L-glutamate ⇌ H(+) + NADH(2-) + NH4(+) + 2-oxoglutarate  (intracellular)
   Genes: CDPW8_1536

Genes: CDPW8_1536, MetaCyc_GHZP_1565_MONOMER, CDPW8_1585, MetaCyc_GHZP_1614_MONOMER, CDPW8_1588, MetaCyc_GHZP_1617_MONOMER, CDPW8_1825, MetaCyc_GHZP_1862_MONOMER, CDPW8_1633, CDPW8_1662, MetaCyc_GHZP_1333_MONOMER, MetaCyc_GHZP_1334_MONOMER, MetaCyc_GHZP_1648_MONOMER